Pathway: Quorum sensing - Corynebacterium pseudotuberculosis P54B96
KEGG pathway cpp02024
Organism: Corynebacterium pseudotuberculosis P54B96 (Prokaryotes > Bacteria > Actinomycetota > Corynebacterium)
Projected from a reference pathway through KEGG orthologs, so not all of it need apply to this organism.
Class: Cellular Processes > Cellular community - prokaryotes

Quorum sensing (QS) is a regulatory system that allows bacteria to share information about cell density and adjust gene expression accordingly. All QS bacteria produce and release chemical signal molecules called autoinducers (AIs) that increase in concentration as a function of cell density. The most commonly studied AIs belong to one of the following three categories: acylated homoserine lactones, also referred to as AI-1, used by Gram-negative bacteria; peptide signals, used by Gram-positive bacteria; and AI-2, used by both Gram-negative and Gram-positive bacteria. QS can be divided into at least 4 steps: production of AIs by the bacterial cell; release of AIs, either actively or passively, into the surrounding environment; recognition of AIs by specific receptors; and leading to changes in gene regulation once they exceed a threshold concentration. The processes controlled by QS include virulence, competence, conjugation, antibiotic production, motility, sporulation, and biofilm formation.

[Genes]
- trpE (CpP54B96_2117): Anthranilate synthase component I [K01657; EC 4.1.3.27]
- trpG (CpP54B96_2118): Anthranilate synthase component II [K01658; EC 4.1.3.27]
- aroG (CpP54B96_1434): Phospho-2-dehydro-3-deoxyheptonate aldolase [K01626; EC 2.5.1.54]
- fadD15 (CpP54B96_1560): Long-chain-fatty-acid-CoA ligase [K01897; EC 6.2.1.3]
- lcfA1 (CpP54B96_0260): Long-chain-fatty-acid--CoA ligase [K01897; EC 6.2.1.3]
- glxR (CpP54B96_0210): CRP/FNR family transcriptional regulator [K10914]
- ribD (CpP54B96_1135): Riboflavin biosynthesis protein ribD [K11752; EC 3.5.4.26, 1.1.1.193]
- CpP54B96_1640: Hypothetical protein [K09936]
- oppA3 (CpP54B96_0770): Oligopeptide-binding protein oppA [K15580]
- oppB3 (CpP54B96_0771): Oligopeptide transport system permease protein oppB [K15581]
- oppC3 (CpP54B96_0772): Oligopeptide transport system permease protein oppC [K15582]
- oppD2 (CpP54B96_0773): Oligopeptide transport ATP-binding protein OppD [K10823, K15583]
- oppA4 (CpP54B96_1190): Oligopeptide-binding protein oppA [K02035]
- oppA2 (CpP54B96_0634): Oligopeptide-binding protein oppA [K02035]
- oppA5 (CpP54B96_1577): ABC-type dipeptide transport system, periplasmic componen [K02035]
- oppA7 (CpP54B96_2098): Oligopeptide-binding protein oppA [K02035]
- oppB2 (CpP54B96_0635): Oligopeptide transport system permease protein oppB [K02033]
- oppB4 (CpP54B96_1578): Oligopeptide transport system permease protein oppB [K02033]
- CpP54B96_1588: Hypothetical protein [K02033, K02034]
- oppB5 (CpP54B96_1937): Oligopeptide transport system permease protein oppB [K02033]
- oppB6 (CpP54B96_2099): Oligopeptide transport system permease protein oppB [K02033]
- oppC2 (CpP54B96_0636): Oligopeptide transport system permease protein oppC [K02034]
- oppC4 (CpP54B96_1579): Oligopeptide transport system permease protein oppC [K02034]
- oppCD1 (CpP54B96_1936): Oligopeptide transport system permease protein oppC [K02031, K02034]
- oppCD2 (CpP54B96_2100): Oligopeptide transport ATP-binding protein OppD [K02031, K02034]
- CpP54B96_1592: ABC transporter ATP-binding protein [K02031]
- oppD1 (CpP54B96_0637): Oligopeptide transport ATP-binding protein OppD [K02031, K02032]
- oppDF2 (CpP54B96_1580): Oligopeptide transport ATP-binding protein OppD [K02031, K02032]
- oppD3 (CpP54B96_1935): Oligopeptide ABC transporter, ATP-binding protein [K02032]
- oppF (CpP54B96_2101): Oligopeptide transport ATP-binding protein OppF [K02032]
- yidC1 (CpP54B96_2141): Inner membrane protein translocase component YidC [K03217]
- oxaA (CpP54B96_2042): Hypothetical protein oxaA [K03217]
- CpP54B96_1659: Peptidase, S8A (subtilisin) family protein [K14645; EC 3.4.21.-]
- secE (CpP54B96_0309): Preprotein translocase subunit SecE [K03073]
- secG (CpP54B96_1122): Protein-export membrane protein secG [K03075]
- secY (CpP54B96_0388): Preprotein translocase subunit secY [K03076]
- secN (CpP54B96_1193): Preprotein translocase subunit YajC [K03210]
- secA (CpP54B96_0527): Preprotein translocase subunit SecA [K03070; EC 7.4.2.8]
- secA2 (CpP54B96_1014): Protein translocase subunit secA 2 [K03070; EC 7.4.2.8]
- ftsY (CpP54B96_1351): Cell division protein ftsY [K03110]
- ffh (CpP54B96_1348): Signal recognition particle protein [K03106; EC 3.6.5.4]

[Compounds on the reference map, across all species]
Oxygen; Orthophosphate; Sulfate; Succinate semialdehyde; 4-Aminobutanoate; L-Noradrenaline; L-Adrenaline; L-Fucose; N-Butyryl-L-homoserine lactone; N-(3-Oxooctanoyl)homoserine lactone; N-Heptanoylhomoserine lactone; N-(3-Hydroxy-7-cis-tetradecenoyl)homoserine lactone; 2-Heptyl-3-hydroxy-quinolone; AI-2; 3',5'-Cyclic diGMP; CAI-1; N-Acyl-L-homoserine lactone; cis-11-Methyl-2-dodecenoic acid; 2-Heptyl-4(1H)-quinolone; N-(4-Coumaroyl)-L-homoserine lactone; (4S)-4-Hydroxy-5-phosphooxypentane-2,3-dione; N-(3-Hydroxybutanoyl)-L-homoserine lactone; N-Hexanoyl-L-homoserine lactone; N-(3-Oxohexanoyl)-L-homoserine lactone; N-Octanoyl-L-homoserine lactone; N-3-Hydroxyoctanoyl-L-homoserine lactone; N-3-Oxo-dodecanoyl-L-homoserine lactone; cis-2-Dodecenoic acid; AIP-1; CSP; CSP; Blp; SHP2; SHP3; cCF10; iCF10; cAD1; iAD1; ComX pheromone; PhrA pentapeptide; PhrC pentapeptide; PhrE pentapeptide; PhrF pentapeptide; PhrG pentapeptide; PhrH pentapeptide; PhrK pentapeptide; NprX peptide; PapR peptide; AIP-2; AIP-3; AIP-4; AgrD peptide; AgrD1 peptide; GBAP; R-THMF
